One subsystem of AGORA2 Salmonella enterica subsp enterica serovar Montevideo str ATCC BAA710, a genome-scale metabolic model of Salmonella enterica subsp enterica serovar Montevideo str ATCC BAA710, version 2.01: 7 reactions and 10 genes.

1. N-acetylglutamate synthase, EC 2.3.1.1
   Acetyl-CoA + L-glutamate -> N-acetyl-L-glutamate(2-) + CoA + H+  (cytosol)
   Genes: 749953.3.1399_1.peg
   MetaNetX MNXR30582

2. Acetylornithine deacetylase, reversible, EC 3.5.1.14, 3.5.1.16
   N(2)-acetyl-L-ornithine + H2O <-> Acetate + Ornithine  (cytosol)
   Genes: 749953.3.1206_14.peg or 749953.3.1882_8.peg or 749953.3.4072_10.peg
   MetaNetX MNXR30607

3. ornithine carbamoyltransferase, EC 2.1.3.3
   Carbamoyl phosphate + Ornithine <-> L-citrulline + H+ + phosphate  (cytosol)
   Genes: 749953.3.2818_21.peg or 749953.3.2823_21.peg
   MetaNetX MNXR51003

4. Ornithine Decarboxylase, EC 4.1.1.17
   H+ + Ornithine -> CO2 + Putrescine  (cytosol)
   Genes: SEEM710_RS30390 or SEEM710_RS39220
   Rhea 22967; KEGG R00670; MetaNetX MNXR102209

5. Spermidine Synthase, EC 2.5.1.16
   S-Adenosylmethioninamine + Putrescine -> 5-Methylthioadenosine + H+ + Spermidine  (cytosol)
   Genes: SEEM710_RS39845
   KEGG R01920; MetaNetX MNXR95860

6. N-acetyl-g-glutamyl-phosphate reductase, EC 1.2.1.38
   2-acetamido-5-oxopentanoate + NADP+ + phosphate <-> N-acetyl-L-gamma-glutamyl phosphate(3-) + H+ + NADPH  (cytosol)
   Genes: 749953.3.2506.peg
   MetaNetX MNXR571

7. L-Glutamate 5-Semialdehyde Dehydratase (Spontaneous)
   L-Glutamate 5-semialdehyde -> 1-Pyrroline-5-carboxylate + H2O + H+  (cytosol)
   Rhea 28237; KEGG R03314; MetaNetX MNXR99897

Subsystem: Urea cycle